Cardiolipin Biosynthesis CL(11:0/i-13:0/16:0/a-25:0) (SMP0261595)

Organism: Mus musculus
Category: Metabolite Pathway / Metabolic

Description:
Cardiolipin (CL) is an important component of the inner mitochondrial membrane where it constitutes about 20% of the total lipid composition. It is essential for the optimal function of numerous enzymes that are involved in mitochondrial energy metabolism (Wikipedia). Cardiolipin biosynthesis occurs mainly in the mitochondria, but there also exists an alternative synthesis route for CDP-diacylglycerol that takes place in the endoplasmic reticulum. This second route may supplement this pathway. All membrane-localized enzymes are coloured dark green in the image. First, dihydroxyacetone phosphate (or glycerone phosphate) from glycolysis is used by the cytosolic enzyme glycerol-3-phosphate dehydrogenase [NAD(+)] to synthesize sn-glycerol 3-phosphate. Second, the mitochondrial outer membrane enzyme glycerol-3-phosphate acyltransferase esterifies an acyl-group to the sn-1 position of sn-glycerol 3-phosphate to form 1-acyl-sn-glycerol 3-phosphate (lysophosphatidic acid or LPA). Third, the enzyme 1-acyl-sn-glycerol-3-phosphate acyltransferase converts LPA into phosphatidic acid (PA or 1,2-diacyl-sn-glycerol 3-phosphate) by esterifying an acyl-group to the sn-2 position of the glycerol backbone. PA is then transferred to the inner mitochondrial membrane to continue cardiolipin synthesis. Fourth, magnesium-dependent phosphatidate cytidylyltransferase catalyzes the conversion of PA into CDP-diacylglycerol. Fifth, CDP-diacylglycerol--glycerol-3-phosphate 3-phosphatidyltransferase synthesizes phosphatidylglycerophosphate (PGP). Sixth, phosphatidylglycerophosphatase and protein-tyrosine phosphatase dephosphorylates PGP to form phosphatidylglycerol (PG). Last, cardiolipin synthase catalyzes the synthesis of cardiolipin by transferring a phosphatidyl group from a second CDP-diacylglycerol to PG. It requires a divalent metal cation cofactor.

References:
PMID 3027100, PMID 3755721, PMID 3015943, PMID 1721057, PMID 16682971, PMID 16141072